A KEGG organism pathway
Organism: Dickeya fangzhongdai ND14b (Prokaryotes > Bacteria > Enterobacteria > Dickeya) (part 2 of 2)
Derived from the reference map by orthology, which does not show that the pathway is active here.

## Reaction sequence 9
Step 8: 5-Methoxy-2-methyl-3-(all-trans-polyprenyl)benzene-1,4-diol => 3-Demethylubiquinol. 5-Methoxy-2-methyl-3-(all-trans-polyprenyl)benzene-1,4-diol + Prephenate + Acceptor <=> 3-Demethylubiquinol + Phenylpyruvate + CO2 + Reduced acceptor (R13441, EC 1.97.1.15). Catalysed by 2-(all-trans-polyprenyl)phenol 6-hydroxylase (prephenate) UbiU: LH89_09090; 2-(all-trans-polyprenyl)phenol 6-hydroxylase (prephenate) UbiV: LH89_09095.
Step 9: 3-Demethylubiquinol => Ubiquinol. Reaction R12657 (LH89_06445), as in step 9 of reaction sequence 5.

## Reaction sequence 10
Step 1: D-Erythrose 4-phosphate <=> 4-Phospho-D-erythronate. D-Erythrose 4-phosphate + NAD+ + H2O <=> 4-Phospho-D-erythronate + NADH + H+ (R01825, EC 1.2.1.72). Catalysed by D-erythrose 4-phosphate dehydrogenase: gapA (LH89_15575).
Step 2: 4-Phospho-D-erythronate <=> 2-Oxo-3-hydroxy-4-phosphobutanoate. 4-Phospho-D-erythronate + NAD+ <=> 2-Oxo-3-hydroxy-4-phosphobutanoate + NADH + H+ (R04210, EC 1.1.1.290). Catalysed by erythronate-4-phosphate dehydrogenase: LH89_19635.
Step 3: 2-Oxo-3-hydroxy-4-phosphobutanoate <=> O-Phospho-4-hydroxy-L-threonine. O-Phospho-4-hydroxy-L-threonine + 2-Oxoglutarate <=> 2-Oxo-3-hydroxy-4-phosphobutanoate + L-Glutamate (R05085, EC 2.6.1.52). Catalysed by phosphoserine aminotransferase: LH89_02735, LH89_12160.
Step 4: O-Phospho-4-hydroxy-L-threonine => 2-Amino-3-oxo-4-phosphonooxybutyrate. O-Phospho-4-hydroxy-L-threonine + NAD+ <=> 2-Amino-3-oxo-4-phosphonooxybutyrate + NADH + H+ (R05681, EC 1.1.1.262). Catalysed by 4-hydroxythreonine-4-phosphate dehydrogenase: pdxA (LH89_15835).
Step 5: 2-Amino-3-oxo-4-phosphonooxybutyrate => 3-Amino-2-oxopropyl phosphate. 2-Amino-3-oxo-4-phosphonooxybutyrate <=> 3-Amino-2-oxopropyl phosphate + CO2 (R07406, EC 1.1.1.262). Catalysed by 4-hydroxythreonine-4-phosphate dehydrogenase: pdxA.
Step 6: 3-Amino-2-oxopropyl phosphate => Pyridoxine phosphate. 3-Amino-2-oxopropyl phosphate + 1-Deoxy-D-xylulose 5-phosphate <=> Pyridoxine phosphate + Orthophosphate + 2 H2O (R05838, EC 2.6.99.2). Catalysed by pyridoxine 5-phosphate synthase: LH89_18355.
Step 7: Pyridoxine phosphate => Pyridoxal phosphate. Pyridoxine phosphate + Oxygen <=> Hydrogen peroxide + Pyridoxal phosphate (R00278, EC 1.4.3.5). Catalysed by pyridoxamine 5'-phosphate oxidase: LH89_21780.

## Reaction sequence 11
Step 1: L-Glutamine => Carbamoyl phosphate. 2 ATP + L-Glutamine + HCO3- + H2O <=> 2 ADP + Orthophosphate + L-Glutamate + Carbamoyl phosphate (R00575, EC 6.3.5.5). Catalysed by carbamoyl-phosphate synthase large subunit: carB (LH89_15790); carbamoyl-phosphate synthase small subunit: LH89_15785.
Step 2: Carbamoyl phosphate => N-Carbamoyl-L-aspartate. Carbamoyl phosphate + L-Aspartate <=> Orthophosphate + N-Carbamoyl-L-aspartate (R01397, EC 2.1.3.2). Catalysed by aspartate carbamoyltransferase catalytic subunit: LH89_10215; aspartate carbamoyltransferase regulatory subunit: LH89_10220.
Step 3: N-Carbamoyl-L-aspartate => (S)-Dihydroorotate. (S)-Dihydroorotate + H2O <=> N-Carbamoyl-L-aspartate (R01993, EC 3.5.2.3). Catalysed by dihydroorotase: LH89_21070.
Step 4: (S)-Dihydroorotate => Orotate. (S)-Dihydroorotate + Quinone <=> Orotate + Hydroquinone (R01868, EC 1.3.5.2). Catalysed by dihydroorotate dehydrogenase: LH89_16300, LH89_21380.
Step 5: Orotate + 5-Phospho-alpha-D-ribose 1-diphosphate => Orotidine 5'-phosphate. Orotidine 5'-phosphate + Diphosphate <=> Orotate + 5-Phospho-alpha-D-ribose 1-diphosphate (R01870, EC 2.4.2.10). Catalysed by orotate phosphoribosyltransferase: pyrE (LH89_11505), LH89_16295.
Step 6: Orotidine 5'-phosphate => UMP. Orotidine 5'-phosphate <=> UMP + CO2 (R00965, EC 4.1.1.23). Catalysed by orotidine-5'-phosphate decarboxylase: LH89_21835.

## Reaction sequence 12
Step 1: UMP <=> UDP. ATP + UMP <=> ADP + UDP (R00158, EC 2.7.4.22). Catalysed by uridylate kinase: LH89_07275.
Step 2: UDP <=> UTP. ATP + UDP <=> ADP + UTP (R00156, EC 2.7.4.6). Catalysed by nucleoside-diphosphate kinase: LH89_18585.
Step 3: UTP => CTP. ATP + UTP + Ammonia <=> ADP + Orthophosphate + CTP (R00571, EC 6.3.4.2). Catalysed by CTP synthase: pyrG (LH89_17080). Alternatively: ATP + UTP + L-Glutamine + H2O <=> ADP + Orthophosphate + CTP + L-Glutamate (R00573, EC 6.3.4.2). Catalysed by CTP synthase: pyrG.
Step 4: CTP <=> CDP. ATP + CDP <=> ADP + CTP (R00570, EC 2.7.4.6). Catalysed by nucleoside-diphosphate kinase: LH89_18585.

## Reaction sequence 13
Step 1: L-Aspartate => Iminoaspartate. L-Aspartate + Oxygen <=> Iminoaspartate + Hydrogen peroxide (R00481, EC 1.4.3.16). Catalysed by L-aspartate oxidase: LH89_18300.
Step 2: Iminoaspartate => Quinolinate. Quinolinate + 2 H2O + Orthophosphate <=> Iminoaspartate + Glycerone phosphate (R04292, EC 2.5.1.72). Catalysed by quinolinate synthase: LH89_05765.
Step 3: Quinolinate => Nicotinate D-ribonucleotide. Nicotinate D-ribonucleotide + Diphosphate + CO2 <=> Quinolinate + 5-Phospho-alpha-D-ribose 1-diphosphate (R03348, EC 2.4.2.19). Catalysed by nicotinate-nucleotide pyrophosphorylase (carboxylating): LH89_16155.
Step 4: Nicotinate D-ribonucleotide => Deamino-NAD+. ATP + Nicotinate D-ribonucleotide <=> Diphosphate + Deamino-NAD+ (R03005, EC 2.7.7.18). Catalysed by nicotinate-nucleotide adenylyltransferase: LH89_06130.
Step 5: Deamino-NAD+ => NAD+. ATP + Deamino-NAD+ + Ammonia <=> AMP + Diphosphate + NAD+ (R00189, EC 6.3.1.5). Catalysed by NAD+ synthase: nadE (LH89_00795).

## Reaction sequence 14
Step 1: L-Valine <=> 3-Methyl-2-oxobutanoic acid. L-Valine + 2-Oxoglutarate <=> 3-Methyl-2-oxobutanoic acid + L-Glutamate (R01214, EC 2.6.1.42). Catalysed by branched-chain amino acid aminotransferase: LH89_00385, LH89_13765.
Step 2: 3-Methyl-2-oxobutanoic acid => 2-Dehydropantoate. 5,10-Methylenetetrahydrofolate + 3-Methyl-2-oxobutanoic acid + H2O <=> Tetrahydrofolate + 2-Dehydropantoate (R01226, EC 2.1.2.11). Catalysed by 3-methyl-2-oxobutanoate hydroxymethyltransferase: panB (LH89_18120).
Step 3: 2-Dehydropantoate => (R)-Pantoate. (R)-Pantoate + NADP+ <=> 2-Dehydropantoate + NADPH + H+ (R02472, EC 1.1.1.169). Catalysed by 2-dehydropantoate 2-reductase: LH89_06760.
Step 4: New starting compound: L-Aspartate => beta-Alanine. L-Aspartate <=> beta-Alanine + CO2 (R00489, EC 4.1.1.11). Catalysed by aspartate 1-decarboxylase: LH89_18110.
Step 5: (R)-Pantoate + beta-Alanine => Pantothenate. ATP + (R)-Pantoate + beta-Alanine <=> AMP + Diphosphate + Pantothenate (R02473, EC 6.3.2.1). Catalysed by pantoate--beta-alanine ligase: panC (LH89_18115).

## Reaction sequence 15
Step 1: Pantothenate => D-4'-Phosphopantothenate. ATP + Pantothenate <=> ADP + D-4'-Phosphopantothenate (R03018, EC 2.7.1.33). Catalysed by type I pantothenate kinase: LH89_11145.
Step 2: D-4'-Phosphopantothenate => (R)-4'-Phosphopantothenoyl-L-cysteine. CTP + D-4'-Phosphopantothenate + L-Cysteine <=> CMP + Diphosphate + (R)-4'-Phosphopantothenoyl-L-cysteine (R04231, EC 6.3.2.5). Catalysed by phosphopantothenoylcysteine decarboxylase / phosphopantothenate---cysteine ligase: LH89_11490.
Step 3: (R)-4'-Phosphopantothenoyl-L-cysteine => Pantetheine 4'-phosphate. (R)-4'-Phosphopantothenoyl-L-cysteine <=> Pantetheine 4'-phosphate + CO2 (R03269, EC 4.1.1.36). Catalysed by phosphopantothenoylcysteine decarboxylase / phosphopantothenate---cysteine ligase: LH89_11490.
Step 4: Pantetheine 4'-phosphate => Dephospho-CoA. ATP + Pantetheine 4'-phosphate <=> Diphosphate + Dephospho-CoA (R03035, EC 2.7.7.3). Catalysed by pantetheine-phosphate adenylyltransferase: coaD (LH89_11460).
Step 5: Dephospho-CoA => CoA. ATP + Dephospho-CoA <=> ADP + CoA (R00130, EC 2.7.1.24). Catalysed by dephospho-CoA kinase: coaE (LH89_16130).

## Reaction sequence 16
Step 1: Pimeloyl-[acyl-carrier protein] => 8-Amino-7-oxononanoate. Pimeloyl-[acyl-carrier protein] + L-Alanine <=> 8-Amino-7-oxononanoate + Acyl-carrier protein + CO2 (R10124, EC 2.3.1.47). Catalysed by 8-amino-7-oxononanoate synthase: LH89_03860.
Step 2: New starting compound: Pimeloyl-CoA => 8-Amino-7-oxononanoate. Pimeloyl-CoA + L-Alanine <=> 8-Amino-7-oxononanoate + CoA + CO2 (R03210, EC 2.3.1.47). Catalysed by 8-amino-7-oxononanoate synthase: LH89_03860.
Step 3: 8-Amino-7-oxononanoate => 7,8-Diaminononanoate. S-Adenosyl-L-methionine + 8-Amino-7-oxononanoate <=> S-Adenosyl-4-methylthio-2-oxobutanoate + 7,8-Diaminononanoate (R03231, EC 2.6.1.62). Catalysed by adenosylmethionine---8-amino-7-oxononanoate aminotransferase: LH89_03870.
Step 4: 7,8-Diaminononanoate => Dethiobiotin. ATP + 7,8-Diaminononanoate + CO2 <=> ADP + Orthophosphate + Dethiobiotin (R03182, EC 6.3.3.3). Catalysed by dethiobiotin synthetase: LH89_01535, bioD (LH89_03850).
Step 5: Dethiobiotin => Biotin. Dethiobiotin + Sulfur donor + 2 S-Adenosyl-L-methionine + 2 e- + 2 H+ <=> Biotin + 2 L-Methionine + 2 5'-Deoxyadenosine (R01078, EC 2.8.1.6). Catalysed by biotin synthase: LH89_03865.

## Reaction sequence 17
Step 1: GTP => (8S)-3',8-Cyclo-7,8-dihydroguanosine 5'-triphosphate. GTP + S-Adenosyl-L-methionine + Reduced acceptor <=> (8S)-3',8-Cyclo-7,8-dihydroguanosine 5'-triphosphate + 5'-Deoxyadenosine + L-Methionine + Acceptor (R09394, EC 4.1.99.22). Catalysed by GTP 3',8-cyclase: moaA (LH89_03805).
Step 2: (8S)-3',8-Cyclo-7,8-dihydroguanosine 5'-triphosphate => Precursor Z. (8S)-3',8-Cyclo-7,8-dihydroguanosine 5'-triphosphate + H2O <=> Precursor Z + Diphosphate (R11372, EC 4.6.1.17). Catalysed by cyclic pyranopterin monophosphate synthase: moaC (LH89_03795).
Step 3: Precursor Z => Molybdopterin. Precursor Z + 2 Thiocarboxy-[sulfur-carrier protein] <=> Molybdopterin + 2 Sulfur-carrier protein (R09395, EC 2.8.1.12). Catalysed by molybdopterin synthase catalytic subunit: moaE (LH89_03785).
Step 4: Molybdopterin => Adenylated molybdopterin. ATP + Molybdopterin <=> Diphosphate + Adenylated molybdopterin (R09726, EC 2.7.7.75). Catalysed by molybdopterin adenylyltransferase: LH89_03800; molybdopterin adenylyltransferase: mogA (LH89_15710).
Step 5: Adenylated molybdopterin => Molybdoenzyme molybdenum cofactor. Adenylated molybdopterin + Molybdate <=> Molybdoenzyme molybdenum cofactor + AMP + H2O (R09735, EC 2.10.1.1). Catalysed by molybdopterin molybdotransferase: LH89_03905.

## Reaction sequence 18
Step 1: IMP => N6-(1,2-Dicarboxyethyl)-AMP. GTP + IMP + L-Aspartate <=> GDP + Orthophosphate + N6-(1,2-Dicarboxyethyl)-AMP (R01135, EC 6.3.4.4). Catalysed by adenylosuccinate synthase: LH89_15500.
Step 2: N6-(1,2-Dicarboxyethyl)-AMP => AMP. N6-(1,2-Dicarboxyethyl)-AMP <=> Fumarate + AMP (R01083, EC 4.3.2.2). Catalysed by adenylosuccinate lyase: LH89_00695.
Step 3: AMP => ADP. ATP + AMP <=> 2 ADP (R00127, EC 2.7.4.3). Catalysed by adenylate kinase: adk (LH89_06525).
Step 4: ADP => ATP. ATP + NDP <=> ADP + Nucleoside triphosphate (R00331, EC 2.7.4.6). Catalysed by nucleoside-diphosphate kinase: LH89_18585.

## Reaction sequence 19
Step 1: Octanoyl-[acp] => [Lipoyl-carrier protein E2]-N6-octanoyl-L-lysine. Octanoyl-[acp] + Lipoyl-carrier protein E2 <=> [Lipoyl-carrier protein E2]-N6-octanoyl-L-lysine + Acyl-carrier protein (R12427, EC 2.3.1.181). Catalysed by lipoyl(octanoyl) transferase: LH89_06170.
Step 2: [Lipoyl-carrier protein E2]-N6-octanoyl-L-lysine => Enzyme N6-(dihydrolipoyl)lysine. [Lipoyl-carrier protein E2]-N6-octanoyl-L-lysine + [Fe-S] cluster scaffold protein carrying a [4Fe-4S]2+ cluster + 2 S-Adenosyl-L-methionine + 2 Reduced [2Fe-2S] ferredoxin + 8 H+ <=> Enzyme N6-(dihydrolipoyl)lysine + [Fe-S] cluster scaffold protein + 2 Hydrogen sulfide + 4 Fe2+ + 2 L-Methionine + 2 5'-Deoxyadenosine + 2 Oxidized [2Fe-2S] ferredoxin (R12423, EC 2.8.1.8). Catalysed by lipoyl synthase: LH89_06175.
Step 3: From the substrate of step 1: Octanoyl-[acp] => [Glycine cleavage system H]-N6-octanoyl-L-lysine. Octanoyl-[acp] + Glycine cleavage system H <=> [Glycine cleavage system H]-N6-octanoyl-L-lysine + Acyl-carrier protein (R12428, EC 2.3.1.181). Catalysed by lipoyl(octanoyl) transferase: LH89_06170.
Step 4: [Glycine cleavage system H]-N6-octanoyl-L-lysine => Dihydrolipoylprotein. [Glycine cleavage system H]-N6-octanoyl-L-lysine + [Fe-S] cluster scaffold protein carrying a [4Fe-4S]2+ cluster + 2 S-Adenosyl-L-methionine + 2 Reduced [2Fe-2S] ferredoxin + 8 H+ <=> Dihydrolipoylprotein + [Fe-S] cluster scaffold protein + 2 Hydrogen sulfide + 4 Fe2+ + 2 L-Methionine + 2 5'-Deoxyadenosine + 2 Oxidized [2Fe-2S] ferredoxin (R12424, EC 2.8.1.8). Catalysed by lipoyl synthase: LH89_06175.

## Reaction sequence 20
Step 1: L-Glutamate => gamma-L-Glutamyl-L-cysteine. ATP + L-Glutamate + L-Cysteine <=> ADP + Orthophosphate + gamma-L-Glutamyl-L-cysteine (R00894, EC 6.3.2.2). Catalysed by glutamate---cysteine ligase: LH89_17880.
Step 2: gamma-L-Glutamyl-L-cysteine => Glutathione. ATP + gamma-L-Glutamyl-L-cysteine + Glycine <=> ADP + Orthophosphate + Glutathione (R00497, EC 6.3.2.3). Catalysed by glutathione synthase: LH89_15525.

## Reaction sequence 21 (genes listed for only part of it)
Step 1: Tetrahydrofolate => 5,10-Methylenetetrahydrofolate. 5,10-Methylenetetrahydrofolate + Glycine + H2O <=> Tetrahydrofolate + L-Serine (R00945, EC 2.1.2.1). Catalysed by glycine hydroxymethyltransferase: LH89_18480.
Step 2: 5,10-Methylenetetrahydrofolate <=> 5,10-Methenyltetrahydrofolate. 5,10-Methylenetetrahydrofolate + NADP+ <=> 5,10-Methenyltetrahydrofolate + NADPH (R01220, EC 1.5.1.5). Catalysed by methylenetetrahydrofolate dehydrogenase (NADP+) / methenyltetrahydrofolate cyclohydrolase: LH89_19040.
Step 3: 5,10-Methenyltetrahydrofolate <=> 10-Formyltetrahydrofolate. 5,10-Methenyltetrahydrofolate + H2O <=> 10-Formyltetrahydrofolate + H+ (R01655, EC 3.5.4.9). Catalysed by methylenetetrahydrofolate dehydrogenase (NADP+) / methenyltetrahydrofolate cyclohydrolase: LH89_19040.
Step 4: 10-Formyltetrahydrofolate => Tetrahydrofolate. Reaction R00943. No gene is listed for this step.

## Further reactions
- Cob(II)yrinate a,c diamide => Adenosyl cobyrinate a,c diamide. 2 ATP + 2 Cob(II)yrinate a,c diamide + [Reduced NADPH---hemoprotein reductase] <=> 2 Triphosphate + 2 Adenosyl cobyrinate a,c diamide + [Oxidized NADPH---hemoprotein reductase] (R12184, EC 2.5.1.17). Catalysed by cob(I)alamin adenosyltransferase: LH89_01700.
- Coproporphyrin III => Fe-coproporphyrin III. Fe-coproporphyrin III + 2 H+ <=> Coproporphyrin III + Fe2+ (R11329, EC 4.99.1.9). Catalysed by protoporphyrin/coproporphyrin ferrochelatase: LH89_06520.
- D-Fructose 6-phosphate => D-Mannose 6-phosphate. D-Mannose 6-phosphate <=> D-Fructose 6-phosphate (R00772, EC 5.3.1.8). Catalysed by mannose-6-phosphate isomerase: LH89_01565.
- D-Glucose 1-phosphate => UDP-glucose. UTP + D-Glucose 1-phosphate <=> Diphosphate + UDP-glucose (R00289, EC 2.7.7.9). Catalysed by UTP--glucose-1-phosphate uridylyltransferase: LH89_01860, LH89_05505.
- UDP-glucose => UDP-glucuronate. UDP-glucose + H2O + 2 NAD+ <=> UDP-glucuronate + 2 NADH + 2 H+ (R00286, EC 1.1.1.22). Catalysed by UDPglucose 6-dehydrogenase: LH89_05510.
- Thiamin monophosphate => Thiamine. Thiamin monophosphate + H2O <=> Thiamine + Orthophosphate (R02135, EC 3.1.3.1). Catalysed by alkaline phosphatase: LH89_13555.
- 8-Amino-7-(carboxyamino)nonanoate => Dethiobiotin. 8-Amino-7-(carboxyamino)nonanoate + ATP <=> Dethiobiotin + ADP + Orthophosphate (R12934, EC 6.3.3.3). Catalysed by dethiobiotin synthetase: LH89_01535, bioD.
- Chorismate => 4-Amino-4-deoxychorismate. Chorismate + L-Glutamine <=> 4-Amino-4-deoxychorismate + L-Glutamate (R01716, EC 2.6.1.85). Catalysed by para-aminobenzoate synthetase component II: LH89_14480; para-aminobenzoate synthetase component I: pabB (LH89_00930).
- 4-Amino-4-deoxychorismate => 4-Aminobenzoate. 4-Amino-4-deoxychorismate <=> 4-Aminobenzoate + Pyruvate (R05553, EC 4.1.3.38). Catalysed by 4-amino-4-deoxychorismate lyase: LH89_21135.
- Phylloquinone => Phylloquinol. Phylloquinone + NADH + H+ <=> Phylloquinol + NAD+ (R03816, EC 1.6.5.2). Catalysed by NAD(P)H dehydrogenase (quinone): LH89_18730; NAD(P)H dehydrogenase (quinone): LH89_03925; NAD(P)H dehydrogenase (quinone): LH89_01340.
- Heme => Heme O. Heme + H2O + trans,trans-Farnesyl diphosphate <=> Heme O + Diphosphate (R07411, EC 2.5.1.141). Catalysed by heme o synthase: LH89_06735.
- GTP => 7,8-Dihydroneopterin 3'-triphosphate. GTP + H2O <=> 7,8-Dihydroneopterin 3'-triphosphate + Formate (R00424, EC 3.5.4.16). Catalysed by GTP cyclohydrolase IA: folE.
- 7,8-Dihydroneopterin 3'-triphosphate => 6-Pyruvoyltetrahydropterin. 7,8-Dihydroneopterin 3'-triphosphate <=> 6-Pyruvoyltetrahydropterin + Triphosphate (R04286, EC 4.2.3.12). Catalysed by 6-pyruvoyltetrahydropterin/6-carboxytetrahydropterin synthase: LH89_17110.
- 4-Methyl-5-(2-phosphooxyethyl)thiazole + 4-Amino-5-hydroxymethyl-2-methylpyrimidine diphosphate => Thiamin monophosphate. 4-Amino-5-hydroxymethyl-2-methylpyrimidine diphosphate + 4-Methyl-5-(2-phosphooxyethyl)thiazole <=> Diphosphate + Thiamin monophosphate (R03223, EC 2.5.1.3). Catalysed by thiamine-phosphate pyrophosphorylase: LH89_11000.
- Menaquinone => Menaquinol. Menaquinone + H+ + NADH <=> Menaquinol + NAD+ (R02964, EC 1.6.5.2). Catalysed by NAD(P)H dehydrogenase (quinone): LH89_18730; NAD(P)H dehydrogenase (quinone): LH89_03925; NAD(P)H dehydrogenase (quinone): LH89_01340.
- NAD+ => NADP+. ATP + NAD+ <=> ADP + NADP+ (R00104, EC 2.7.1.23). Catalysed by NAD+ kinase: ppnK (LH89_08100).
- Dihydrofolate <=> Folate. Dihydrofolate + NAD+ <=> Folate + NADH + H+ (R02235, EC 1.5.1.3). Catalysed by dihydrofolate reductase: folA.
- Folate => Tetrahydrofolate. Tetrahydrofolate + 2 NAD+ <=> Folate + 2 NADH + 2 H+ (R00937, EC 1.5.1.3). Catalysed by dihydrofolate reductase: folA.
- Tetrahydrofolate <=> THF-L-glutamate. ATP + Tetrahydrofolate + L-Glutamate <=> ADP + Orthophosphate + THF-L-glutamate (R00942, EC 6.3.2.17). Catalysed by dihydrofolate synthase / folylpolyglutamate synthase: LH89_19660.
- Folate => Tetrahydrofolate. Tetrahydrofolate + 2 NADP+ <=> Folate + 2 NADPH + 2 H+ (R00940, EC 1.5.1.3). Catalysed by dihydrofolate reductase: folA.
- Dihydrofolate <=> Folate. Dihydrofolate + NADP+ <=> Folate + NADPH + H+ (R02236, EC 1.5.1.3). Catalysed by dihydrofolate reductase: folA.
- UDP-glucuronate <=> UDP-D-galacturonate (R01385, EC 5.1.3.6). Catalysed by UDP-glucuronate 4-epimerase: LH89_05515.
- 4-Amino-5-hydroxymethyl-2-methylpyrimidine => 4-Amino-2-methyl-5-(phosphooxymethyl)pyrimidine. ATP + 4-Amino-5-hydroxymethyl-2-methylpyrimidine <=> ADP + 4-Amino-2-methyl-5-(phosphooxymethyl)pyrimidine (R03471, EC 2.7.1.49). Catalysed by hydroxymethylpyrimidine/phosphomethylpyrimidine kinase: LH89_18775.
- 5-(2-Hydroxyethyl)-4-methylthiazole => 4-Methyl-5-(2-phosphooxyethyl)thiazole. ATP + 5-(2-Hydroxyethyl)-4-methylthiazole <=> ADP + 4-Methyl-5-(2-phosphooxyethyl)thiazole (R04448, EC 2.7.1.50). Catalysed by hydroxyethylthiazole kinase: LH89_18770.
- Enzyme N6-(dihydrolipoyl)lysine <=> Enzyme N6-(lipoyl)lysine. Enzyme N6-(dihydrolipoyl)lysine + NAD+ <=> Enzyme N6-(lipoyl)lysine + NADH + H+ (R07618, EC 1.8.1.4). Catalysed by dihydrolipoyl dehydrogenase: LH89_16195.
- Pyridoxal <=> Pyridoxal phosphate. ATP + Pyridoxal <=> ADP + Pyridoxal phosphate (R00174, EC 2.7.1.35). Catalysed by pyridoxine kinase: LH89_21790.
- L-Methionine => S-Adenosyl-L-methionine. Orthophosphate + Diphosphate + S-Adenosyl-L-methionine <=> ATP + L-Methionine + H2O (R00177, EC 2.5.1.6). Catalysed by S-adenosylmethionine synthetase: LH89_15545.
- Nicotinamide => Nicotinate. Nicotinamide + H2O <=> Nicotinate + Ammonia (R01268, EC 3.5.1.19). Catalysed by nicotinamidase/pyrazinamidase: LH89_01925.
- Nicotinate => Nicotinate D-ribonucleotide. Nicotinate D-ribonucleotide + Diphosphate + ADP + Orthophosphate <=> Nicotinate + 5-Phospho-alpha-D-ribose 1-diphosphate + ATP + H2O + H+ (R01724, EC 6.3.4.21). Catalysed by nicotinate phosphoribosyltransferase: LH89_21345.
- Cob(I)alamin => Cobamide coenzyme. ATP + Cob(I)alamin <=> Triphosphate + Cobamide coenzyme (R01492, EC 2.5.1.17). Catalysed by cob(I)alamin adenosyltransferase: LH89_01700.
- Pyridoxine <=> Pyridoxine phosphate. ATP + Pyridoxine <=> ADP + Pyridoxine phosphate (R01909, EC 2.7.1.35). Catalysed by pyridoxine kinase: LH89_21790.
- 3-(4-Hydroxyphenyl)pyruvate => Homogentisate. 3-(4-Hydroxyphenyl)pyruvate + Oxygen <=> Homogentisate + CO2 (R02521, EC 1.13.11.27). Catalysed by 4-hydroxyphenylpyruvate dioxygenase: LH89_12290.
- L-Cysteine => [Enzyme]-S-sulfanylcysteine. [Enzyme]-cysteine + L-Cysteine <=> [Enzyme]-S-sulfanylcysteine + L-Alanine (R07460, EC 2.8.1.7). Catalysed by cysteine desulfurase: LH89_15240, LH89_18535.
- Octanoic acid => [Lipoyl-carrier protein E2]-N6-octanoyl-L-lysine. ATP + Octanoic acid + Lipoyl-carrier protein E2 <=> [Lipoyl-carrier protein E2]-N6-octanoyl-L-lysine + AMP + Diphosphate (R12429, EC 6.3.1.20). Catalysed by lipoate---protein ligase: lplA (LH89_21295).
- 7,8-Dihydrobiopterin => Tetrahydrobiopterin. Tetrahydrobiopterin + NADP+ <=> 7,8-Dihydrobiopterin + NADPH + H+ (R11765, EC 1.5.1.3). Catalysed by dihydrofolate reductase: folA.
- THF-polyglutamate <=> THF-polyglutamate. ATP + THF-polyglutamate(n) + L-Glutamate <=> ADP + Orthophosphate + THF-polyglutamate(n+1) (R04241, EC 6.3.2.17). Catalysed by dihydrofolate synthase / folylpolyglutamate synthase: LH89_19660.

## Other genes on the map
- LH89_09085: SCP-2 sterol transfer family protein [K24843]

The pathway described above: Biosynthesis of cofactors - Dickeya fangzhongdai ND14b
KEGG pathway ced01240

## Modules complete in this genome
- Riboflavin biosynthesis, plants and bacteria, GTP => riboflavin/FMN/FAD (M00125)
- Tetrahydrofolate biosynthesis, GTP => THF (M00126)
- Thiamine biosynthesis, prokaryotes, AIR (+ DXP/tyrosine) => TMP/TPP (M00127)
- Adenine ribonucleotide biosynthesis, IMP => ADP,ATP (M00049)
- De novo pyrimidine biosynthesis, glutamine (+ PRPP) => UMP (M00051)
- Pyrimidine ribonucleotide biosynthesis, UMP => UDP/UTP,CDP/CTP (M00052)
- NAD biosynthesis, aspartate => quinolinate => NAD (M00115)
- Menaquinone biosynthesis, chorismate (+ polyprenyl-PP) => menaquinol (M00116)
- Ubiquinone biosynthesis, prokaryotes, chorismate (+ polyprenyl-PP) => ubiquinol (M00117)
- Glutathione biosynthesis, glutamate => glutathione (M00118)
- Pantothenate biosynthesis, valine/L-aspartate => pantothenate (M00119)
- Coenzyme A biosynthesis, pantothenate => CoA (M00120)
- Heme biosynthesis, plants and bacteria, glutamate => heme (M00121)
- Biotin biosynthesis, pimeloyl-ACP/CoA => biotin (M00123)
- Pyridoxal phosphate biosynthesis, erythrose-4P => pyridoxal-P (M00124)
- Pimeloyl-ACP biosynthesis, BioC-BioH pathway, malonyl-ACP => pimeloyl-ACP (M00572)
- Siroheme biosynthesis, glutamyl-tRNA => siroheme (M00846)
- Lipoic acid biosynthesis, plants and bacteria, octanoyl-ACP => dihydrolipoyl-E2/H (M00881)
- Molybdenum cofactor biosynthesis, GTP => molybdenum cofactor (M00880)
- Ubiquinone biosynthesis, O2-independent, prokaryotes, chorismate (+ polyprenyl-PP) => ubiquinol (M00989)
